Generated from BioCyc Pathway/Genome Database (bernardnguyen/RetSynth): spermine and spermidine degradation I
Organism: an organism or community that the file does not name
4 reactions and 4 genes.

reaction | equation | compartment | EC | gene rule | PMID
RXN-9939: diamine transaminase | acetyl-CoA + spermine -> N1-acetylspermine + coenzyme A + H+ | CCO-CYTOSOL | 2.3.1.57 | (HS05339) or (b1584) | -
RXN-9940: N1-Acetylspermidine:oxygen oxidoreductase (deaminating) | N1-acetylspermine + oxygen + H2O -> spermidine + 3-acetamidopropanal + hydrogen peroxide | CCO-CYTOSOL | 1.5.3.13 | G-11042 | -
SPERMACTRAN-RXN: Spermidine acetyltransferase | acetyl-CoA + spermidine -> N1-acetylspermidine + H+ + coenzyme A | CCO-CYTOSOL | 2.3.1.57 | (HS05339) or (b1584) | -
RXN-12091: N1-acetylspermidine:oxygen oxidoreductase (3-acetamidopropanal-forming) | N1-acetylspermidine + oxygen + H2O -> putrescine + 3-acetamidopropanal + hydrogen peroxide | CCO-CYTOSOL | 1.5.3.13, 1.5.3.17 | (G-11042) or (YMR020W) | -